Pantothenate and CoA biosynthesis in Lactiplantibacillus plantarum
Subsystem of Lactobacillus plantarum strain A3 (Tjmoutinho/Lactobacillus), a genome-scale metabolic model of Lactiplantibacillus plantarum. It holds 11 reactions and 8 genes.
The model file names no subsystems; reactions are grouped by the subsystem or pathway that their identifiers have in BiGG, VMH, KEGG or MetaCyc, so a group may be only a fragment of its pathway.

1. ATP:pantothenate 4'-phosphotransferase, EC 2.7.1.33
   ATP + PAN ⇌ ADP + H+ + 4-phosphopantothenate  (cytosol)
   Genes: 1590_._339_._peg_._3034 or 1590_._339_._peg_._3034

2. (R)-4'-Phosphopantothenate:L-cysteine ligase, EC 6.3.2.5
   CTP + L-Cysteine + 4-phosphopantothenate → PPi + CMP + 2 H+ + (R)-4'-Phosphopantothenoyl-L-cysteine  (cytosol)
   Genes: 1590_._339_._peg_._263

3. ATP:pantothenate 4'-phosphotransferase, EC 2.7.1.33
   ATP + N-Pantothenoylcysteine ⇌ ADP + H+ + (R)-4'-Phosphopantothenoyl-L-cysteine  (cytosol)
   Genes: 1590_._339_._peg_._3034

4. N-[(R)-4'-Phosphopantothenoyl]-L-cysteine carboxy-lyase, EC 4.1.1.36
   H+ + (R)-4'-Phosphopantothenoyl-L-cysteine → CO2 + Phosphopantetheine  (cytosol)
   Genes: 1590_._339_._peg_._263 and 1590_._339_._peg_._263

5. ATP:pantetheine-4'-phosphate adenylyltransferase, EC 2.7.7.3
   ATP + Phosphopantetheine ⇌ PPi + Dephospho-CoA  (cytosol)
   Genes: 1590_._339_._peg_._2639

6. ATP:dephospho-CoA 3'-phosphotransferase, EC 2.7.1.24
   ATP + Dephospho-CoA → ADP + CoA + H+  (cytosol)
   Genes: 1590_._339_._peg_._171

7. ATP:pantothenate 4'-phosphotransferase, EC 2.7.1.33, 2.7.1.34
   ATP + Pantetheine ⇌ ADP + H+ + Phosphopantetheine  (cytosol)
   Genes: 1590_._339_._peg_._3034

8. (R)-4'-Phosphopantothenate:L-cysteine ligase, EC 6.3.2.5, 6.3.2.51
   ATP + L-Cysteine + 4-phosphopantothenate → PPi + AMP + 2 H+ + (R)-4'-Phosphopantothenoyl-L-cysteine  (cytosol)
   Genes: 1590_._339_._peg_._263

9. (R)-Pantoate:NADP+ 2-oxidoreductase, EC 1.1.1.169
   NADP + Pantoate ⇌ NADPH + H+ + 2-Dehydropantoate  (cytosol)
   Genes: (1590_._339_._peg_._1079 or 1590_._339_._peg_._1356 or 1590_._339_._peg_._2865) or (1590_._339_._peg_._1079 or 1590_._339_._peg_._1356 or 1590_._339_._peg_._2865)

10. 5,10-Methylenetetrahydrofolate:3-methyl-2-oxobutanoate hydroxymethyltransferase, EC 2.1.2.11
   H2O + 3-Methyl-2-oxobutanoate + 5-10-Methylenetetrahydrofolate ⇌ Tetrahydrofolate + 2-Dehydropantoate  (cytosol)
   Genes: 1590_._339_._peg_._3006

11. CoA:apo-[acyl-carrier-protein] pantetheinephosphotransferase, EC 2.7.8.-, 2.7.8.7
   CoA + apo-ACP → Adenosine 3-5-bisphosphate + ACP  (cytosol)